# Oxidative phosphorylation - Citrobacter freundii complex sp. CFNIH3
KEGG pathway cfq00190
Organism: Citrobacter freundii complex sp. CFNIH3 (Prokaryotes > Bacteria > Enterobacteria > Citrobacter)
The steps and any description are KEGG's general ones. This genome's genes are matched to them by orthology.
Class: Metabolism > Energy metabolism

## Reactions
* Succinate + Quinone => Fumarate + Hydroquinone. Quinone + Succinate <=> Hydroquinone + Fumarate (R02164, EC 1.3.5.1). Catalysed by succinate dehydrogenase flavoprotein subunit: C2U38_07570; succinate dehydrogenase iron-sulfur subunit: sdhB (C2U38_07575); succinate dehydrogenase cytochrome b subunit: sdhC (C2U38_07560); succinate dehydrogenase membrane anchor subunit: sdhD (C2U38_07565); succinate dehydrogenase flavoprotein subunit: C2U38_01830; succinate dehydrogenase iron-sulfur subunit: C2U38_01825; succinate dehydrogenase subunit C: C2U38_01820; succinate dehydrogenase subunit D: C2U38_01815.
* Ubiquinone + NADH + H+ => Ubiquinol + NAD+. Ubiquinone + NADH + H+ + 4 H+ <=> Ubiquinol + NAD+ + 4 H+ (R11945, EC 7.1.1.2). Catalysed by NADH-quinone oxidoreductase subunit A: nuoA (C2U38_16935); NADH-quinone oxidoreductase subunit B: C2U38_16930; NADH-quinone oxidoreductase subunit E: C2U38_16920; NADH-quinone oxidoreductase subunit F: C2U38_16915; NADH-quinone oxidoreductase subunit G: C2U38_16910; NADH-quinone oxidoreductase subunit H: C2U38_16905; NADH-quinone oxidoreductase subunit I: C2U38_16900; NADH-quinone oxidoreductase subunit J: C2U38_16895; NADH-quinone oxidoreductase subunit K: C2U38_16890; NADH-quinone oxidoreductase subunit L: C2U38_16885; NADH-quinone oxidoreductase subunit M: C2U38_16880; NADH-quinone oxidoreductase subunit N: C2U38_16875; NADH-quinone oxidoreductase subunit C/D: C2U38_16925.

## Other genes on the map
* C2U38_00360: FAD-dependent oxidoreductase [K03885; EC 1.6.5.9]
* C2U38_09680: NAD(P)/FAD-dependent oxidoreductase [K03885; EC 1.6.5.9]
* petA (C2U38_08995): ubiquinol-cytochrome c reductase iron-sulfur subunit [K00411; EC 7.1.1.8]
* C2U38_08990: cytochrome b [K00412]
* C2U38_08985: cytochrome c1 [K00413]
* C2U38_05680: protoheme IX farnesyltransferase [K02257; EC 2.5.1.141]
* C2U38_05685: cytochrome o ubiquinol oxidase subunit IV [K02300]
* C2U38_05690: cytochrome o ubiquinol oxidase subunit III [K02299]
* C2U38_05695: cytochrome o ubiquinol oxidase subunit I [K02298; EC 7.1.1.3]
* C2U38_05700: cytochrome o ubiquinol oxidase subunit II [K02297; EC 7.1.1.3]
* C2U38_05110: cytochrome d terminal oxidase subunit 1 [K00425; EC 7.1.1.7]
* C2U38_07720: cytochrome bd-I ubiquinol oxidase subunit I [K00425; EC 7.1.1.7]
* C2U38_11775: cytochrome ubiquinol oxidase subunit I [K00425; EC 7.1.1.7]
* cydB (C2U38_04950): cytochrome d ubiquinol oxidase subunit II [K00426; EC 7.1.1.7]
* cydB (C2U38_05105): cytochrome d ubiquinol oxidase subunit II [K00426; EC 7.1.1.7]
* cydB (C2U38_07725): cytochrome d ubiquinol oxidase subunit II [K00426; EC 7.1.1.7]
* cydB (C2U38_11770): cytochrome d ubiquinol oxidase subunit II [K00426; EC 7.1.1.7]
* C2U38_07730: cytochrome bd-I oxidase subunit CydX [K00424; EC 7.1.1.7]
* C2U38_04955: cytochrome bd-II oxidase subunit CbdX [K22501; EC 7.1.1.7]
* C2U38_05100: cytochrome bd-II oxidase subunit CbdX [K22501; EC 7.1.1.7]
* atpA (C2U38_25890): F0F1 ATP synthase subunit alpha [K02111; EC 7.1.2.2, 7.2.2.1]
* atpD (C2U38_25900): F0F1 ATP synthase subunit beta [K02112; EC 7.1.2.2, 7.2.2.1]
* C2U38_25895: F0F1 ATP synthase subunit gamma [K02115]
* C2U38_25885: F0F1 ATP synthase subunit delta [K02113]
* atpC (C2U38_25905): ATP synthase epsilon chain [K02114]
* C2U38_25870: F0F1 ATP synthase subunit A [K02108]
* C2U38_25880: ATP synthase subunit B [K02109]
* C2U38_25875: ATP synthase subunit C [K02110]
* C2U38_02170: inorganic diphosphatase [K01507; EC 3.6.1.1]
* C2U38_11685: manganese-dependent inorganic pyrophosphatase [K15986; EC 3.6.1.1]
* ppk1 (C2U38_18210): polyphosphate kinase 1 [K00937; EC 2.7.4.1]

## Modules complete in this genome
* Fumarate reductase, prokaryotes (M00150)
* Cytochrome bd ubiquinol oxidase (M00153)
* NADH:quinone oxidoreductase, prokaryotes (M00144)
* Succinate dehydrogenase, prokaryotes (M00149)
* Cytochrome bc1 complex respiratory unit (M00151)
* Cytochrome o ubiquinol oxidase (M00417)
* F-type ATPase, prokaryotes and chloroplasts (M00157)
